# Cardiolipin Biosynthesis CL(12:0/a-17:0/i-20:0/23:0) (SMP0266941)

Organism: Mus musculus
Category: Metabolite Pathway / Metabolic

## Description
Cardiolipin (CL) is an important component of the inner mitochondrial membrane where it constitutes about 20% of the total lipid composition. It is essential for the optimal function of numerous enzymes that are involved in mitochondrial energy metabolism (Wikipedia). Cardiolipin biosynthesis occurs mainly in the mitochondria, but there also exists an alternative synthesis route for CDP-diacylglycerol that takes place in the endoplasmic reticulum. This second route may supplement this pathway. All membrane-localized enzymes are coloured dark green in the image. First, dihydroxyacetone phosphate (or glycerone phosphate) from glycolysis is used by the cytosolic enzyme glycerol-3-phosphate dehydrogenase [NAD(+)] to synthesize sn-glycerol 3-phosphate. Second, the mitochondrial outer membrane enzyme glycerol-3-phosphate acyltransferase esterifies an acyl-group to the sn-1 position of sn-glycerol 3-phosphate to form 1-acyl-sn-glycerol 3-phosphate (lysophosphatidic acid or LPA). Third, the enzyme 1-acyl-sn-glycerol-3-phosphate acyltransferase converts LPA into phosphatidic acid (PA or 1,2-diacyl-sn-glycerol 3-phosphate) by esterifying an acyl-group to the sn-2 position of the glycerol backbone. PA is then transferred to the inner mitochondrial membrane to continue cardiolipin synthesis. Fourth, magnesium-dependent phosphatidate cytidylyltransferase catalyzes the conversion of PA into CDP-diacylglycerol. Fifth, CDP-diacylglycerol--glycerol-3-phosphate 3-phosphatidyltransferase synthesizes phosphatidylglycerophosphate (PGP). Sixth, phosphatidylglycerophosphatase and protein-tyrosine phosphatase dephosphorylates PGP to form phosphatidylglycerol (PG). Last, cardiolipin synthase catalyzes the synthesis of cardiolipin by transferring a phosphatidyl group from a second CDP-diacylglycerol to PG. It requires a divalent metal cation cofactor.

## References
PMID 3027100, PMID 3755721, PMID 3015943, PMID 1721057, PMID 16682971, PMID 16141072